P2_E9 (Mvgnu/glyclact): Purine and Pyrimidine Biosynthesis
Organism: an organism or community that the file does not name
23 reactions and 27 genes.
The model file names no subsystems; reactions are grouped by the subsystem or pathway that their identifiers have in BiGG, VMH, KEGG or MetaCyc, so a group may be only a fragment of its pathway.

1. Adenylosuccinate synthase, EC 6.3.4.4
   L-Aspartate + GTP + IMP -> N6-(1,2-Dicarboxyethyl)-AMP + GDP + 2 H+ + Phosphate  (cytosol)
   Genes: OECLPOMC_01041

2. Adenylsuccinate lyase, EC 4.3.2.2
   N6-(1,2-Dicarboxyethyl)-AMP <-> AMP + Fumarate  (cytosol)
   Genes: OECLPOMC_01623

3. Adenylosuccinate lyase, EC 4.3.2.2
   (S)-2-[5-Amino-1-(5-phospho-D-ribosyl)imidazole-4-carboxamido]succinate <-> 5-Amino-1-(5-Phospho-D-ribosyl)imidazole-4-carboxamide + Fumarate  (cytosol)
   Genes: OECLPOMC_01623

4. Phosphoribosylaminoimidazolecarboxamide formyltransferase, EC 2.1.2.3
   10-Formyltetrahydrofolate + 5-Amino-1-(5-Phospho-D-ribosyl)imidazole-4-carboxamide <-> 5-Formamido-1-(5-phospho-D-ribosyl)imidazole-4-carboxamide + 5,6,7,8-Tetrahydrofolate  (cytosol)
   Genes: OECLPOMC_00657

5. IMP cyclohydrolase, EC 2.1.2.3, 3.5.4.10
   H2O + IMP <-> 5-Formamido-1-(5-phospho-D-ribosyl)imidazole-4-carboxamide  (cytosol)
   Genes: OECLPOMC_00657

6. Phosphoribosylglycinamide formyltransferase, EC 2.1.2.2
   10-Formyltetrahydrofolate + N1-(5-Phospho-D-ribosyl)glycinamide <-> N2-Formyl-N1-(5-phospho-D-ribosyl)glycinamide + H+ + 5,6,7,8-Tetrahydrofolate  (cytosol)
   Genes: OECLPOMC_00656

7. Phosphoribosylformylglycinamidine synthase, EC 6.3.5.3
   ATP + N2-Formyl-N1-(5-phospho-D-ribosyl)glycinamide + L-Glutamine + H2O -> ADP + 2-(Formamido)-N1-(5-phospho-D-ribosyl)acetamidine + L-Glutamate + 2 H+ + Phosphate  (cytosol)
   Genes: OECLPOMC_00517 and OECLPOMC_00531

8. Phosphoribosylaminoimidazole synthase, EC 6.3.3.1
   ATP + 2-(Formamido)-N1-(5-phospho-D-ribosyl)acetamidine -> ADP + 5-amino-1-(5-phospho-D-ribosyl)imidazole + H+ + Phosphate  (cytosol)
   Genes: OECLPOMC_01291

9. Aspartate carbamoyltransferase, EC 2.1.3.2
   L-Aspartate + Carbamoyl phosphate -> N-Carbamoyl-L-aspartate + H+ + Phosphate  (cytosol)
   Genes: OECLPOMC_01826

10. Dihydroorotase, EC 3.5.2.3
   (S)-Dihydroorotate + H2O <-> N-Carbamoyl-L-aspartate + H+  (cytosol)
   Genes: OECLPOMC_01827

11. CTP synthase (glutamine), EC 6.3.4.2
   ATP + L-Glutamine + H2O + UTP -> ADP + CTP + L-Glutamate + 2 H+ + Phosphate  (cytosol)
   Genes: OECLPOMC_02372

12. Dihydoorotic acid dehydrogenase (quinone8)
   (S)-Dihydroorotate + Ubiquinone-8 -> Orotate + Ubiquinol-8  (cytosol)
   Genes: OECLPOMC_02094

13. Orotate phosphoribosyltransferase, EC 2.4.2.10
   Orotidine 5'-phosphate + Diphosphate <-> Orotate + 5-Phospho-alpha-D-ribose 1-diphosphate  (cytosol)
   Genes: OECLPOMC_01155

14. Glutamine phosphoribosyldiphosphate amidotransferase, EC 2.4.2.14
   L-Glutamine + H2O + 5-Phospho-alpha-D-ribose 1-diphosphate -> L-Glutamate + Diphosphate + 5-Phospho-beta-D-ribosylamine  (cytosol)
   Genes: OECLPOMC_01290

15. Phosphoribosylglycinamide synthase, EC 6.3.4.13
   ATP + Glycine + 5-Phospho-beta-D-ribosylamine <-> ADP + N1-(5-Phospho-D-ribosyl)glycinamide + H+ + Phosphate  (cytosol)
   Genes: OECLPOMC_00469

16. Dihydoorotic acid dehydrogenase  irreversible, EC 1.3.99.11
   (S)-Dihydroorotate + O2 -> Hydrogen peroxide + Orotate  (cytosol)
   Genes: OECLPOMC_02094

17. IMP dehydrogenase, EC 1.1.1.205
   H2O + IMP + NAD+ -> H+ + NADH + Xanthosine 5'-phosphate  (cytosol)
   Genes: OECLPOMC_00316 or OECLPOMC_00676 or (OECLPOMC_00316 and OECLPOMC_00318 and OECLPOMC_02307)

18. GMP synthase, EC 6.3.5.2
   ATP + Ammonium + Xanthosine 5'-phosphate -> AMP + GMP + 2 H+ + Diphosphate  (cytosol)
   Genes: OECLPOMC_00672

19. Guanylate kinase  GMPdATP, EC 2.7.4.8
   DATP + GMP <-> DADP + GDP  (cytosol)

20. GMP synthase, EC 6.3.5.2
   ATP + L-Glutamine + H2O + Xanthosine 5'-phosphate -> AMP + L-Glutamate + GMP + 2 H+ + Diphosphate  (cytosol)
   Genes: OECLPOMC_00313 or OECLPOMC_00672 or OECLPOMC_01846

21. Orotidine-5'-phosphate decarboxylase, EC 4.1.1.23
   H+ + Orotidine 5'-phosphate -> CO2 + UMP  (cytosol)
   Genes: OECLPOMC_01831

22. Phosphoribosylaminoimidazolesuccinocarboxamide synthase, EC 6.3.2.6
   5-amino-1-(5-phospho-D-ribosyl)imidazole-4-carboxylate + L-Aspartate + ATP -> (S)-2-[5-Amino-1-(5-phospho-D-ribosyl)imidazole-4-carboxamido]succinate + ADP + H+ + Phosphate  (cytosol)
   Genes: OECLPOMC_00515

23. YUMP synthetase
   Alpha-D-Ribose 5-phosphate + Uracil <-> H2O + Pseudouridine 5 phosphate  (cytosol)
   Genes: OECLPOMC_00335 or OECLPOMC_00765 or (OECLPOMC_02334 and OECLPOMC_02365)

Genes: OECLPOMC_01623, OECLPOMC_01041, OECLPOMC_00657, OECLPOMC_01826, OECLPOMC_02372, OECLPOMC_02094, OECLPOMC_01827, OECLPOMC_00656, OECLPOMC_01290, OECLPOMC_00672, OECLPOMC_00313, OECLPOMC_01846, OECLPOMC_00316, OECLPOMC_00676, OECLPOMC_00318, OECLPOMC_02307, OECLPOMC_01831, OECLPOMC_01155, OECLPOMC_00469, OECLPOMC_01291, OECLPOMC_00515, OECLPOMC_00517, OECLPOMC_00531, OECLPOMC_00335, OECLPOMC_00765, OECLPOMC_02334, OECLPOMC_02365